iANid1221 (ZenglerLab/AspergillusGEM): Nucleotide Metabolism
Organism: an organism or community that the file does not name
171 reactions and 137 genes.

1. Adenosine deaminase (ADA), EC 3.5.4.4
   Adenosine + H+ + H2O => Inosine + Ammonium  (_c)
   Genes: ANIA_10958 or ANIA_03882 or ANIA_01511

2. Purine-nucleoside phosphorylase (Inosine) (PUNP5), EC 2.4.2.1, 2.4.2.15
   Inosine + Phosphate <=> Hypoxanthine + Alpha-D-Ribose 1-phosphate  (_c)
   Genes: ANIA_06320

3. Hypoxanthine phosphoribosyltransferase (Hypoxanthine) (HXPRT), EC 2.4.2.8
   Hypoxanthine + 5-Phospho-alpha-D-ribose 1-diphosphate => IMP + Diphosphate  (_c)
   Genes: ANIA_04813

4. Adenylosuccinate synthase (ADSS), EC 6.3.4.4
   L-Aspartate + GTP + IMP => N6-(1,2-Dicarboxyethyl)-AMP + GDP + 2 H+ + Phosphate  (_c)
   Genes: ANIA_04684

5. Adenylsuccinate lyase (ADSL1r), EC 4.3.2.2
   N6-(1,2-Dicarboxyethyl)-AMP <=> AMP + Fumarate  (_c)
   Genes: ANIA_05458 or ANIA_01603

6. Adenylosuccinate lyase (ADSL2r), EC 4.3.2.2
   (S)-2-[5-Amino-1-(5-phospho-D-ribosyl)imidazole-4-carboxamido]succinate <=> 5-Amino-1-(5-Phospho-D-ribosyl)imidazole-4-carboxamide + Fumarate  (_c)
   Genes: ANIA_05458 or ANIA_01603

7. Phosphoribosylaminoimidazolecarboxamide formyltransferase (AICART), EC 2.1.2.3
   10-Formyltetrahydrofolate + 5-Amino-1-(5-Phospho-D-ribosyl)imidazole-4-carboxamide <=> 5-Formamido-1-(5-phospho-D-ribosyl)imidazole-4-carboxamide + 5,6,7,8-Tetrahydrofolate  (_c)
   Genes: ANIA_06517

8. IMP cyclohydrolase (IMPC), EC 2.1.2.3, 3.5.4.10
   H2O + IMP <=> 5-Formamido-1-(5-phospho-D-ribosyl)imidazole-4-carboxamide  (_c)
   Genes: ANIA_05069 or ANIA_01271 or ANIA_00750

9. IMP dehydrogenase (IMPD), EC 1.1.1.205
   H2O + IMP + NAD+ => H+ + NADH + Xanthosine 5'-phosphate  (_c)
   Genes: ANIA_06517

10. GMP synthase (GMPS2), EC 6.3.5.2
   ATP + L-Glutamine + H2O + Xanthosine 5'-phosphate => AMP + L-Glutamate + GMP + 2 H+ + Diphosphate  (_c)
   Genes: ANIA_02682

11. Guanylate kinase (GMP:ATP) (GK1), EC 2.7.4.8
   ATP + GMP <=> ADP + GDP  (_c)
   Genes: ANIA_045808 or ANIA_04052

12. Guanylate kinase  GMPdATP (GK2), EC 2.7.4.8
   DATP + GMP <=> DADP + GDP  (_c)
   Genes: ANIA_045808 or ANIA_04052

13. Deoxyadenylate kinase (DADK), EC 2.7.4.11, 2.7.4.13, 2.7.4.3
   ATP <=> ADP + DADP  (_c)
   Genes: ANIA_11399 or ANIA_03032

14. Nucleoside-diphosphate kinase (ATP:dADP) (NDPK8), EC 2.7.4.6
   ATP + DADP <=> ADP + DATP  (_c)
   Genes: ANIA_00999

15. dATP:cytidine 5'-phosphotransferase (DATCY), EC 2.7.1.48
   Cytidine + DATP => CMP + DADP + H+  (_c)
   Genes: ANIA_044582 or ANIA_09167 or ANIA_06746

16. dATP:uridine 5'-phosphotransferase (DATUP), EC 2.7.1.48
   DATP + Uridine => DADP + H+ + UMP  (_c)
   Genes: ANIA_044582 or ANIA_09167 or ANIA_06746

17. 5'-nucleotidase (UMP) (NTD2), EC 3.1.3.5
   H2O + UMP => Phosphate + Uridine  (_c)
   Genes: ANIA_11033 or ANIA_02861 or ANIA_11538 or ANIA_10203

18. Uridine kinase  ATPUridine (URIK1), EC 2.7.1.213, 2.7.1.48
   ATP + Uridine => ADP + H+ + UMP  (_c)
   Genes: ANIA_04689

19. UMP kinase (UMPK), EC 2.7.4.14, 2.7.4.22, 2.7.4.4
   ATP + UMP <=> ADP + UDP  (_c)
   Genes: ANIA_11578 or ANIA_11468 or ANIA_10741

20. Uridine kinase (GTP:Uridine) (URIK2), EC 2.7.1.48
   GTP + Uridine => GDP + H+ + UMP  (_c)
   Genes: ANIA_04689

21. dCTP:uridine 5'-phosphotransferase (DCTUP), EC 2.7.1.48
   DCTP + Uridine => DCDP + H+ + UMP  (_c)
   Genes: ANIA_044582 or ANIA_09167 or ANIA_06746

22. Nucleoside-diphosphate kinase (ATP:dCDP) (NDPK7), EC 2.7.4.6
   ATP + DCDP <=> ADP + DCTP  (_c)
   Genes: ANIA_00999

23. DCTP deaminase (DCTPD), EC 3.5.4.13
   DCTP + H+ + H2O => DUTP + Ammonium  (_c)
   Genes: ANIA_02572

24. DUTP diphosphatase (DUTPDP), EC 3.6.1.-, 3.6.1.23, 3.6.1.9
   DUTP + H2O => DUMP + H+ + Diphosphate  (_c)
   Genes: ANIA_03526

25. DCMP deaminase (DCMPDA), EC 3.5.4.12
   DCMP + H+ + H2O <=> DUMP + Ammonium  (_c)
   Genes: ANIA_02572

26. Thymidylate synthase (TMDS), EC 2.1.1.45
   DUMP + 5,10-Methylenetetrahydrofolate => 7,8-Dihydrofolate + DTMP  (_c)
   Genes: ANIA_04922 or ANIA_08224 or ANIA_05422 or ANIA_11677 or ANIA_00254

27. DTMP kinase (DTMPK), EC 2.7.4.12, 2.7.4.13, 2.7.4.9
   ATP + DTMP <=> ADP + DTDP  (_c)
   Genes: ANIA_06163

28. Nucleoside-diphosphate kinase (ATP:dTDP) (NDPK4), EC 2.7.4.6
   ATP + DTDP <=> ADP + DTTP  (_c)
   Genes: ANIA_00999

29. dTTP nucleotidohydrolase (DTNH)
   DTTP + H2O => DTDP + H+ + Phosphate  (_c)
   Genes: ANIA_03982

30. dTDP phosphohydrolase (DTPH), EC 3.6.1, 3.6.1.5
   DTDP + H2O => DTMP + H+ + Phosphate  (_c)
   Genes: ANIA_03982

31. dTTP:cytidine 5'-phosphotransferase (DTTGY), EC 2.7.1.48
   Cytidine + DTTP => CMP + DTDP + H+  (_c)
   Genes: ANIA_044582 or ANIA_09167 or ANIA_06746

32. dTTP:uridine 5'-phosphotransferase (DTTUP), EC 2.7.1.48
   DTTP + Uridine => DTDP + H+ + UMP  (_c)
   Genes: ANIA_044582 or ANIA_09167 or ANIA_06746

33. Uridylate kinase (dUMP) (URIDK2r), EC 2.7.4.13, 2.7.4.4, 2.7.4.9
   ATP + DUMP <=> ADP + DUDP  (_c)
   Genes: ANIA_11399 or ANIA_03032 or ANIA_09501

34. Nucleoside-diphosphate kinase (ATP:dUDP) (NDPK6), EC 2.7.4.6
   ATP + DUDP <=> ADP + DUTP  (_c)
   Genes: ANIA_00999

35. dUTP:cytidine 5'-phosphotransferase (DUTCP), EC 2.7.1.48
   Cytidine + DUTP => CMP + DUDP + H+  (_c)
   Genes: ANIA_044582 or ANIA_09167 or ANIA_06746

36. dUTP nucleotidohydrolase (DUTNH)
   DUTP + H2O => DUMP + H+ + Diphosphate  (_c)
   Genes: ANIA_03526

37. dUTP:uridine 5'-phosphotransferase (DUTUP), EC 2.7.1.48
   DUTP + Uridine => DUDP + H+ + UMP  (_c)
   Genes: ANIA_044582 or ANIA_09167 or ANIA_06746

38. dCTP:cytidine 5'-phosphotransferase (DCTCP), EC 2.7.1.48
   Cytidine + DCTP => CMP + DCDP + H+  (_c)
   Genes: ANIA_044582 or ANIA_09167 or ANIA_06746

39. dGTP:uridine 5'-phosphotransferase (DGTUP), EC 2.7.1.48
   DGTP + Uridine => DGDP + H+ + UMP  (_c)
   Genes: ANIA_044582 or ANIA_09167 or ANIA_06746

40. Deoxyguanylate kinase (dGMP:ATP) (DGK1), EC 2.7.4.12, 2.7.4.13, 2.7.4.8
   ATP <=> ADP + DGDP  (_c)
   Genes: ANIA_045808 or ANIA_04052

41. Nucleoside-diphosphate kinase (ATP:dGDP) (NDPK5), EC 2.7.4.6
   ATP + DGDP <=> ADP + DGTP  (_c)
   Genes: ANIA_00999

42. dGTP:cytidine 5'-phosphotransferase (DGTCY), EC 2.7.1.48
   Cytidine + DGTP => CMP + DGDP + H+  (_c)
   Genes: ANIA_044582 or ANIA_09167 or ANIA_06746

43. dGTP:pyruvate 2-O-phosphotransferase, cytosol (AGPOP), EC 2.7.1.40
   DGDP + H+ + Phosphoenolpyruvate => DGTP + Pyruvate  (_c)
   Genes: ANIA_10370

44. ITP:uridine 5'-phosphotransferase (ITUP)
   ITP + Uridine => H+ + IDP + UMP  (_c)
   Genes: ANIA_044582 or ANIA_09167

45. Adentylate kinase (ITP) (ADK4)
   AMP + ITP <=> ADP + IDP  (_c)
   Genes: ANIA_03032

46. Nucleoside diphosphate kinase  ATPIDP (NDPK9), EC 2.7.4.6
   ATP + IDP <=> ADP + ITP  (_c)
   Genes: ANIA_00999

47. ITP:cytidine 5'-phosphotransferase (ITCY), EC 2.7.1.48
   Cytidine + ITP => CMP + H+ + IDP  (_c)
   Genes: ANIA_04013 and ANIA_07029 and ANIA_06714

48. IDP-apyrase (IDPA), EC 3.6.1.5, 3.6.1.6, 3.6.1.64
   H2O + IDP => H+ + IMP + Phosphate  (_c)
   Genes: ANIA_03982

49. 5'-nucleotidase (IMP) (NTD11), EC 3.1.3.5, 3.1.3.99
   H2O + IMP => Inosine + Phosphate  (_c)
   Genes: ANIA_00999

50. UTP:uridine 5'-phosphotransferase (UTUP), EC 2.7.1.48
   Uridine + UTP => H+ + UDP + UMP  (_c)
   Genes: ANIA_09501 or ANIA_06163

51. Pyrimidine-nucleoside phosphorylase (uracil) (PYNP2r), EC 2.4.2.2, 2.4.2.3
   Phosphate + Uridine <=> Alpha-D-Ribose 1-phosphate + Uracil  (_c)

52. Purine-nucleoside phosphorylase (Adenosine) (PUNP1), EC 2.4.2.1
   Adenosine + Phosphate <=> Adenine + Alpha-D-Ribose 1-phosphate  (_c)
   Genes: ANIA_045656 or ANIA_08008

53. Adenine deaminase (ADD), EC 3.5.4.2
   Adenine + H+ + H2O => Hypoxanthine + Ammonium  (_c)
   Genes: ANIA_01511

54. Purine-nucleoside phosphorylase (Deoxyinosine) (PUNP6), EC 2.4.2.1, 2.4.2.4
   Deoxyinosine + Phosphate <=> 2-Deoxy-D-ribose 1-phosphate + Hypoxanthine  (_c)
   Genes: ANIA_06320

55. Deoxyuridine phosphorylase (DURIPP), EC 2.4.2.1, 2.4.2.2, 2.4.2.3
   Deoxyuridine + Phosphate <=> 2-Deoxy-D-ribose 1-phosphate + Uracil  (_c)
   Genes: ANIA_06320

56. Purine-nucleoside phosphorylase (Deoxyadenosine) (PUNP2), EC 2.4.2.1
   Deoxyadenosine + Phosphate <=> 2-Deoxy-D-ribose 1-phosphate + Adenine  (_c)
   Genes: ANIA_06320

57. Purine-nucleoside phosphorylase (Deoxyguanosine) (PUNP4), EC 2.4.2.1, 2.4.2.4
   Deoxyguanosine + Phosphate <=> 2-Deoxy-D-ribose 1-phosphate + Guanine  (_c)
   Genes: ANIA_06320

58. Thymidine phosphorylase (TMDPP), EC 2.4.2.2, 2.4.2.4
   Phosphate + Thymidine <=> 2-Deoxy-D-ribose 1-phosphate + Thymine  (_c)
   Genes: ANIA_05584 or ANIA_09165

59. Guanine deaminase (GUAD), EC 3.5.4.3
   Guanine + H+ + H2O => Ammonium + Xanthine  (_c)
   Genes: ANIA_02096

60. Purine-nucleoside phosphorylase (Xanthosine) (PUNP7), EC 2.4.2.-, 2.4.2.1
   Phosphate + Xanthosine <=> Alpha-D-Ribose 1-phosphate + Xanthine  (_c)
   Genes: ANIA_06320

61. Purine-nucleoside phosphorylase (Guanosine) (PUNP3), EC 2.4.2.1, 2.4.2.15
   Guanosine + Phosphate <=> Guanine + Alpha-D-Ribose 1-phosphate  (_c)
   Genes: ANIA_06320

62. Guanine phosphoribosyltransferase (GUAPRT), EC 2.4.2.22, 2.4.2.7, 2.4.2.8
   Guanine + 5-Phospho-alpha-D-ribose 1-diphosphate => GMP + Diphosphate  (_c)
   Genes: ANIA_05531

63. Xanthine phosphoribosyltransferase (XPPT), EC 2.4.2.22, 2.4.2.8
   5-Phospho-alpha-D-ribose 1-diphosphate + Xanthine => Diphosphate + Xanthosine 5'-phosphate  (_c)
   Genes: ANIA_06746

64. GMP synthase, cytosol (GMPS), EC 6.3.5.2
   ATP + Ammonium + Xanthosine 5'-phosphate => AMP + GMP + 2 H+ + Diphosphate  (_c)
   Genes: ANIA_02682

65. Adenine phosphoribosyltransferase (ADPT), EC 2.4.2.7, 2.4.2.8
   Adenine + 5-Phospho-alpha-D-ribose 1-diphosphate => AMP + Diphosphate  (_c)
   Genes: ANIA_06716 or ANIA_00322

66. Uracil phosphoribosyltransferase (UPPRT), EC 2.4.2.9
   5-Phospho-alpha-D-ribose 1-diphosphate + Uracil => Diphosphate + UMP  (_c)
   Genes: ANIA_045533 or ANIA_06128 or ANIA_02716 or ANIA_00651

67. YUMP synthetase (YUMPS)
   Alpha-D-Ribose 5-phosphate + Uracil <=> H2O + Pseudouridine 5 phosphate  (_c)
   Genes: ANIA_11614 or ANIA_01574 or ANIA_03666

68. Adenylate kinase (ADK1), EC 2.7.4.3
   AMP + ATP <=> 2 ADP  (_c)
   Genes: ANIA_11399 or ANIA_03032

69. Adenylate kinase  mitochondrial (ADK1m), EC 2.7.4.3
   AMP + ATP <=> 2 ADP  (_m)
   Genes: ANIA_11399 or ANIA_03032

70. Adentylate kinase (GTP) (ADK3), EC 2.7.4.10, 2.7.4.4
   AMP + GTP <=> ADP + GDP  (_c)
   Genes: ANIA_03032

71. Adentylate kinase  GTP (ADK3m), EC 2.7.4.10, 2.7.4.4
   AMP + GTP <=> ADP + GDP  (_m)
   Genes: ANIA_11399

72. Adenylate cyclase (ADNCYC), EC 4.6.1.1
   ATP => CAMP + Diphosphate  (_c)
   Genes: ANIA_05531 or ANIA_10269

73. 3',5'-cyclic-nucleotide phosphodiesterase (PDE1), EC 3.1.4.17, 3.1.4.53
   CAMP + H2O => AMP + H+  (_c)
   Genes: ANIA_10749 or ANIA_06853

74. adenosine 3',5'-phosphate 5'-nucleotidohydrolase (APN)
   CAMP + H2O => AMP + H+  (_c)
   Genes: ANIA_07695

75. Adenosine kinase (ADNK1), EC 2.7.1.20, 2.7.1.74
   Adenosine + ATP => ADP + AMP + H+  (_c)
   Genes: ANIA_07050

76. Adenosine monophosphate deaminase (AMPDA), EC 3.5.4.17, 3.5.4.6
   AMP + H+ + H2O => IMP + Ammonium  (_c)
   Genes: ANIA_10082

77. AMP nucleosidase (AMPN), EC 3.2.2.4
   AMP + H2O => Adenine + Alpha-D-Ribose 5-phosphate  (_c)
   Genes: ANIA_10082

78. Ap4A hydrolase (AP4AH), EC 3.6.1.41
   P1,P4-Bis(5'-adenosyl) tetraphosphate + H2O <=> 2 ADP + 2 H+  (_c)
   Genes: ANIA_08811 or ANIA_08912

79. Aspartate carbamoyltransferase (ASPCT), EC 2.1.3.2
   L-Aspartate + Carbamoyl phosphate => N-Carbamoyl-L-aspartate + H+ + Phosphate  (_c)
   Genes: ANIA_04921 or ANIA_10530 or ANIA_01455

80. Dihydroorotase (DHORTS), EC 3.5.2.3
   (S)-Dihydroorotate + H2O <=> N-Carbamoyl-L-aspartate + H+  (_c)
   Genes: ANIA_04625 or ANIA_045841

81. ATP diphosphohydrolase (ATPH1), EC 3.6.1.5
   ATP + 2 H2O => AMP + 2 H+ + 2 Phosphate  (_c)
   Genes: ANIA_03570

82. ATP maintenance requirement (ATPM), EC 3.6.1.15, 3.6.1.3, 3.6.1.5
   ATP + H2O => ADP + H+ + Phosphate  (_c)

83. Cytosine deaminase (CSND), EC 3.5.4.1
   Cytosine + H+ + H2O => Ammonium + Uracil  (_c)
   Genes: ANIA_044306 or ANIA_044519 or ANIA_10657

84. Deoxyadenosine deaminase (DADA), EC 3.5.4.4
   Deoxyadenosine + H+ + H2O => Deoxyinosine + Ammonium  (_c)
   Genes: ANIA_03882 or ANIA_10958 or ANIA_01511

85. Deoxycytidine deaminase (DCYTD), EC 3.5.4.5
   Deoxycytidine + H+ + H2O => Deoxyuridine + Ammonium  (_c)
   Genes: ANIA_045126 or ANIA_06893

86. Dihydoorotic acid dehydrogenase  irreversible (DHORDi), EC 1.3.99.11
   (S)-Dihydroorotate + O2 => Hydrogen peroxide + Orotate  (_c)
   Genes: ANIA_08876

87. Orotate phosphoribosyltransferase (ORPT), EC 2.4.2.10
   Orotidine 5'-phosphate + Diphosphate <=> Orotate + 5-Phospho-alpha-D-ribose 1-diphosphate  (_c)
   Genes: ANIA_04003 or ANIA_07400

88. Glutamine phosphoribosyldiphosphate amidotransferase (GLUPRT), EC 2.4.2.14
   L-Glutamine + H2O + 5-Phospho-alpha-D-ribose 1-diphosphate => L-Glutamate + Diphosphate + 5-Phospho-beta-D-ribosylamine  (_c)
   Genes: ANIA_045327 or ANIA_06287

89. Phosphoribosylglycinamide synthase (PRAGSr), EC 6.3.4.13
   ATP + Glycine + 5-Phospho-beta-D-ribosylamine <=> ADP + N1-(5-Phospho-D-ribosyl)glycinamide + H+ + Phosphate  (_c)
   Genes: ANIA_10749 or ANIA_06853

90. Phosphoribosylglycinamide formyltransferase (GARFT), EC 2.1.2.2
   10-Formyltetrahydrofolate + N1-(5-Phospho-D-ribosyl)glycinamide => N2-Formyl-N1-(5-phospho-D-ribosyl)glycinamide + H+ + 5,6,7,8-Tetrahydrofolate  (_c)
   Genes: ANIA_045373 or ANIA_06364

91. Phosphoribosylformylglycinamidine synthase (PRFGS), EC 6.3.5.3
   ATP + N2-Formyl-N1-(5-phospho-D-ribosyl)glycinamide + L-Glutamine + H2O => ADP + 2-(Formamido)-N1-(5-phospho-D-ribosyl)acetamidine + L-Glutamate + H+ + Phosphate  (_c)
   Genes: ANIA_06302

92. Phosphoribosylaminoimidazole synthase (PRAIS), EC 6.3.3.1
   ATP + 2-(Formamido)-N1-(5-phospho-D-ribosyl)acetamidine => ADP + 5-amino-1-(5-phospho-D-ribosyl)imidazole + 2 H+ + Phosphate  (_c)
   Genes: ANIA_05735

93. Phosphoribosylaminoimidazole carboxylase (AIRCr), EC 4.1.1.21
   5-amino-1-(5-phospho-D-ribosyl)imidazole + CO2 <=> 5-amino-1-(5-phospho-D-ribosyl)imidazole-4-carboxylate + H+  (_c)
   Genes: ANIA_05735

94. Phosphoribosylaminoimidazolesuccinocarboxamide synthase (PRASCSi), EC 6.3.2.6
   5-amino-1-(5-phospho-D-ribosyl)imidazole-4-carboxylate + L-Aspartate + ATP <=> (S)-2-[5-Amino-1-(5-phospho-D-ribosyl)imidazole-4-carboxamido]succinate + ADP + H+ + Phosphate  (_c)
   Genes: ANIA_04761 or ANIA_11003

95. phosphoribosylformylglycinamidine cyclo-ligase (PRFGCL), EC 6.3.3.1
   ATP + 2-(Formamido)-N1-(5-phospho-D-ribosyl)acetamidine => ADP + 5-amino-1-(5-phospho-D-ribosyl)imidazole + Phosphate  (_c)
   Genes: ANIA_04761 or ANIA_11003

96. GTP diphosphohydrolase (GTPH1), EC 3.6.1.5
   GTP + 2 H2O => GMP + 2 H+ + 2 Phosphate  (_c)
   Genes: ANIA_03570

97. Nucleoside diphosphatase  ADP (NDP1), EC 3.1.3, 3.1.3.2, 3.6.1.15
   ADP + H2O => AMP + H+ + Phosphate  (_c)
   Genes: ANIA_03570

98. Nucleoside diphosphatase  GDP (NDP3), EC 3.6.1.42, 3.6.1.5, 3.6.1.6
   GDP + H2O => GMP + H+ + Phosphate  (_c)
   Genes: ANIA_03570

99. Nucleoside diphosphatase  GDP   Golgi (NDP3g), EC 3.6.1.42, 3.6.1.5, 3.6.1.6
   GDP + H2O => GMP + H+ + Phosphate  (_g)
   Genes: ANIA_03982

100. Nucleoside diphosphatase  UDP (NDP7), EC 3.1.3.2, 3.6.1.5, 3.6.1.6
   H2O + UDP => H+ + Phosphate + UMP  (_c)
   Genes: ANIA_03570

101. Nucleoside-diphosphate kinase (ATP:GDP) (NDPK1), EC 2.7.4.6
   ATP + GDP <=> ADP + GTP  (_c)
   Genes: ANIA_07420

102. Nucleoside-diphosphate kinase (ATP:UDP) (NDPK2), EC 2.7.4.6
   ATP + UDP <=> ADP + UTP  (_c)
   Genes: ANIA_00999

103. CTP synthase  NH3 (CTPS1), EC 6.3.4.2
   ATP + Ammonium + UTP => ADP + CTP + 2 H+ + Phosphate  (_c)
   Genes: ANIA_03853

104. Nucleoside-diphosphate kinase (ATP:CDP) (NDPK3), EC 2.7.4.6
   ATP + CDP <=> ADP + CTP  (_c)
   Genes: ANIA_00999

105. CTP phosphohydrolase (CTPH)
   CTP + H2O => CDP + H+ + Phosphate  (_c)
   Genes: ANIA_03982 or ANIA_09501

106. Ribonucleoside-diphosphate reductase (CDP) (RNDR3), EC 1.17.4.1
   CDP + Reduced thioredoxin => DCDP + H2O + Oxidized thioredoxin  (_c)
   Genes: ANIA_03670 and ANIA_09493

107. Thioredoxin reductase (NADPH) (TRDR), EC 1.6.4.5, 1.8.1.9
   H+ + NADPH + Oxidized thioredoxin => NADP+ + Reduced thioredoxin  (_c)
   Genes: ANIA_03891 or ANIA_00722 or ANIA_00446

108. Ribonucleoside-diphosphate reductase (ADP) (RNDR1), EC 1.17.4.1
   ADP + Reduced thioredoxin => DADP + H2O + Oxidized thioredoxin  (_c)
   Genes: ANIA_10749 or ANIA_06853

109. Ribonucleoside-diphosphate reductase (GDP) (RNDR2), EC 1.17.4.1
   GDP + Reduced thioredoxin => DGDP + H2O + Oxidized thioredoxin  (_c)
   Genes: ANIA_03670 and ANIA_09493

110. Ribonucleoside-diphosphate reductase (UDP) (RNDR4), EC 1.17.4.1
   Reduced thioredoxin + UDP => DUDP + H2O + Oxidized thioredoxin  (_c)
   Genes: ANIA_03670 and ANIA_09493

111. 2'-Deoxyadenosine 5'-diphosphate:oxidized-thioredoxin 2'-oxidoreductase (DAOTO)
   ADP + Reduced thioredoxin => DADP + H2O + Oxidized thioredoxin  (_c)
   Genes: ANIA_09493 and ANIA_03670

112. 2'-Deoxycytidine diphosphate:oxidized-thioredoxin 2'-oxidoreductase (DCDT)
   CDP + Reduced thioredoxin => DCDP + H2O + Oxidized thioredoxin  (_c)
   Genes: ANIA_09493 and ANIA_03670

113. 2'-Deoxyguanosine 5'-diphosphate:oxidized-thioredoxin 2'-oxidoreductase (DGOTO)
   GDP + Reduced thioredoxin => DGDP + H2O + Oxidized thioredoxin  (_c)
   Genes: ANIA_09493 and ANIA_03670

114. 2'-Deoxyuridine 5'-diphosphate:oxidized-thioredoxin 2'-oxidoreductase (DUDT)
   Reduced thioredoxin + UDP => DUDP + H2O + Oxidized thioredoxin  (_c)
   Genes: ANIA_09493 and ANIA_03670

115. CDP phosphohydrolase (CDPPH), EC 3.6.1.5, 3.6.1.6
   CDP + H2O => CMP + H+ + Phosphate  (_c)
   Genes: ANIA_03982

116. CTP synthase (glutamine) (CTPS2), EC 6.3.4.2
   ATP + L-Glutamine + H2O + UTP => ADP + CTP + L-Glutamate + 2 H+ + Phosphate  (_c)
   Genes: ANIA_03853

117. UTP diphosphohydrolase (UTPH1), EC 3.6.1.5
   2 H2O + UTP => 2 H+ + 2 Phosphate + UMP  (_c)
   Genes: ANIA_03570

118. UTP:cytidine 5'-phosphotransferase (UTCY), EC 2.7.1.48
   Cytidine + UTP => CMP + H+ + UDP  (_c)
   Genes: ANIA_04689

119. UTP phosphohydrolase (UTPH)
   H2O + UTP => H+ + Phosphate + UDP  (_c)
   Genes: ANIA_03982

120. 5'-nucleotidase (CMP) (NTD4), EC 3.1.3.5, 3.1.3.91
   CMP + H2O => Cytidine + Phosphate  (_c)
   Genes: ANIA_11033 or ANIA_02861 or ANIA_11538 or ANIA_10203

121. Cytidine deaminase (CYTD), EC 3.5.4.5
   Cytidine + H+ + H2O => Ammonium + Uridine  (_c)
   Genes: ANIA_045126 or ANIA_06893

122. Cytidine kinase (GTP) (CYTDK2), EC 2.7.1.213, 2.7.1.48
   Cytidine + GTP => CMP + GDP + H+  (_c)
   Genes: ANIA_06746

123. ATP:cytidine 5'-phosphotransferase (ATCY)
   ATP + Cytidine => ADP + CMP + H+  (_c)
   Genes: ANIA_044582 or ANIA_09167 or ANIA_06746

124. Orotidine-5'-phosphate decarboxylase (OMPDC), EC 4.1.1.23
   H+ + Orotidine 5'-phosphate => CO2 + UMP  (_c)
   Genes: ANIA_04669 or ANIA_07736

125. Ribonucleoside diphosphate reductase  nuclear (RNDR1n), EC 1.17.4.1
   ADP + Reduced thioredoxin => DADP + H2O + Oxidized thioredoxin  (_n)
   Genes: ANIA_03670 and ANIA_09493

126. Ribonucleoside diphosphate reductase  GDP   nuclear (RNDR2n), EC 1.17.4.1
   GDP + Reduced thioredoxin => DGDP + H2O + Oxidized thioredoxin  (_n)
   Genes: ANIA_03670 and ANIA_09493

127. Ribonucleoside diphosphate reductase  CDP   nuclear (RNDR3n), EC 1.17.4.1
   CDP + Reduced thioredoxin => DCDP + H2O + Oxidized thioredoxin  (_n)
   Genes: ANIA_03670 and ANIA_09493

128. Ribonucleoside diphosphate reductase  UDP   nuclear (RNDR4n), EC 1.17.4.1
   Reduced thioredoxin + UDP => DUDP + H2O + Oxidized thioredoxin  (_n)
   Genes: ANIA_03670 and ANIA_09493

129. Uridylate kinase  dUMP   nuclear (URIDK2rn), EC 2.7.4.13, 2.7.4.4, 2.7.4.9
   ATP + DUMP <=> ADP + DUDP  (_n)
   Genes: ANIA_07158 or ANIA_00493

130. Thioredoxin reductase  NADPH (TRDRm), EC 1.6.4.5, 1.8.1.9
   H+ + NADPH + Oxidized thioredoxin => NADP+ + Reduced thioredoxin  (_m)
   Genes: ANIA_03891 or ANIA_00722 or ANIA_00446

131. UMP kinase  nuclear (UMPKn), EC 2.7.4.14, 2.7.4.22, 2.7.4.4
   ATP + UMP <=> ADP + UDP  (_n)
   Genes: ANIA_045065 or ANIA_08730 or ANIA_03255 or ANIA_03180 or ANIA_02619 or ANIA_08893 or ANIA_02044 or ANIA_06687 or ANIA_09339 or ANIA_01328 or ANIA_06827 or ANIA_00356 or ANIA_00051

132. ATP:adenylylsulfate 3'-phosphotransferase, mitochondria (AASPm), EC 2.7.1.25
   ATP + Adenosine 5'-phosphosulfate => ADP + H+ + 3'-Phosphoadenylyl sulfate  (_m)
   Genes: ANIA_04458 or ANIA_03303

133. adenosine kinase, mitochondria (ADNKm)
   Adenosine + ATP => ADP + AMP + H+  (_m)
   Genes: ANIA_07050

134. dGTP:pyruvate 2-O-phosphotransferase, mitochondria (AGPOPm), EC 2.7.1.40
   2 H+ + Phosphoenolpyruvate + dGDP => Pyruvate + dGTP  (_m)
   Genes: ANIA_10370

135. ADP-ribose diphosphatase (ARDP)
   H2O + ADPribose => AMP + 2 H+ + Alpha-D-Ribose 5-phosphate  (_c)
   Genes: ANIA_06802

136. ATP:CDP phosphotransferase, mitochondria (ATCDm)
   ATP + CDP => ADP + CTP  (_m)
   Genes: ANIA_00999

137. ATP:dAMP phosphotransferase, mitochondria (ATDAMm), EC 2.7.4.11, 2.7.4.13, 2.7.4.3
   ATP + dAMP => ADP + dADP  (_m)
   Genes: ANIA_11399 or ANIA_03032

138. dATP:pyruvate 2-O-phosphotransferase (DAPOP), EC 2.7.1.40
   H+ + Phosphoenolpyruvate + dADP => Pyruvate + dATP  (_m)
   Genes: ANIA_10370

139. nucleoside-diphosphate kinase, mitochondria (NDPKm)
   ATP + dADP => ADP + dATP  (_m)
   Genes: ANIA_00999

140. ATP:dCDP phosphotransferase, mitochondria (ATDCDm)
   ATP + dCDP => ADP + dCTP  (_m)
   Genes: ANIA_00999

141. ATP:dGDP phosphotransferase, mitochondria (ATDGDm), EC 2.7.4.6
   ATP + H+ + dGDP => ADP + dGTP  (_m)
   Genes: ANIA_00999

142. ATP:dTDP phosphotransferase, mitochondria (ATDTDm)
   ATP + dTDP => ADP + dTTP  (_m)
   Genes: ANIA_00999

143. ATP:dUDP phosphotransferase, mitochondria (ATDUDm)
   ATP + dUDP => ADP + dUTP  (_m)
   Genes: ANIA_00999

144. (S)(+)-allantoin amidohydrolase (ATNAH), EC 3.5.2.5
   H+ + H2O + Allantoin => Allantoate  (_m)
   Genes: ANIA_03415

145. ATP phosphohydrolase, mitochondria (ATPPHm), EC 3.6.1.15, 3.6.1.3, 3.6.1.5
   ATP + H2O => ADP + H+ + Phosphate  (_m)
   Genes: ANIA_104931 and ANIA_03982 and ANIA_04320 and ANIA_044518 and ANIA_03570 and ANIA_05972 and ANIA_034510 and ANIA_01647

146. ATP:UDP phosphotransferase, mitochondria (ATUDm)
   ATP + UDP => ADP + UTP  (_m)
   Genes: ANIA_00999

147. dCMP aminohydrolase (DCMAH)
   DCMP + H+ + H2O => DUMP + Ammonium  (_c)
   Genes: ANIA_044519 or ANIA_044306

148. D-glucosamine-6-phosphate aminohydrolase (ketol isomerizing) (G6PDA), EC 3.5.99.6
   D-Glucosamine 6-phosphate + H2O <=> Ammonium + beta-D-Fructose 6-phosphate  (_c)
   Genes: ANIA_08225

149. GMP synthase (glutamine-hydrolysing), mitochondria (GMPS(glu)m)
   ATP + H2O + L-Glutamine + Xanthosine 5'-phosphate => AMP + L-Glutamate + 4 H+ + Diphosphate + GMP  (_m)
   Genes: ANIA_02682

150. GMP synthase, mitochondria (GMPSm), EC 6.3.5.2
   ATP + Ammonium + Xanthosine 5'-phosphate => AMP + 4 H+ + Diphosphate + GMP  (_m)
   Genes: ANIA_02682

151. GTP-apyrase (GTPA)
   GTP + H2O => GDP + H+ + Phosphate  (_c)
   Genes: ANIA_03982

152. GTP:pyruvate 2-O-phosphotransferase, Cytosol (GTPOP)
   GDP + H+ + Phosphoenolpyruvate => GTP + Pyruvate  (_c)
   Genes: ANIA_10370

153. GTP:pyruvate 2-O-phosphotransferase, mitochondria (GTPOPm), EC 2.7.1.40
   GDP + 2 H+ + Phosphoenolpyruvate => GTP + Pyruvate  (_m)
   Genes: ANIA_01021

154. guanylate cyclase (GUAC), EC 4.6.1.1, 4.6.1.2
   GTP => H+ + Diphosphate + 3',5'-Cyclic GMP  (_c)
   Genes: ANIA_10370

155. Guanosine 3',5'-cyclic phosphate 5'-nucleotidohydrolase (GCPN), EC 3.1.4.17, 3.1.4.35
   H2O + 3',5'-Cyclic GMP => GMP  (_c)
   Genes: ANIA_04735 or ANIA_07695

156. 3',5'-cyclic-nucleotide phosphodiesterase (PDE4), EC 3.1.4.17, 3.1.4.35
   H2O + 3',5'-Cyclic GMP => GMP + H+  (_c)
   Genes: ANIA_07695

157. hydrogen-carbonate:L-glutamine amido-ligase, mitochondria (HCGALm), EC 6.3.5.5
   2 ATP + H2O + Bicarbonate + L-Glutamine => 2 ADP + L-Glutamate + 2 H+ + Phosphate + Carbamoyl phosphate  (_m)
   Genes: ANIA_01857

158. aspartate carbamoyltransferase, mitochondria (ASPCTm), EC 2.1.3.2
   L-Aspartate + Carbamoyl phosphate => Phosphate + N-Carbamoyl-L-aspartate  (_m)
   Genes: ANIA_04921 or ANIA_10530 or ANIA_01455

159. dihydroorotase (DHR), EC 3.5.2.3
   N-Carbamoyl-L-aspartate <=> H+ + H2O + (S)-Dihydroorotate  (_m)
   Genes: ANIA_045841 or ANIA_04625

160. dihydroorotate oxidase, mitochondria (DHROm), EC 1.3.99.11
   H+ + O2 + (S)-Dihydroorotate <=> Hydrogen peroxide + Orotate  (_m)
   Genes: ANIA_08876

161. UDP-L-arabinose 4-epimerase (UA4E), EC 5.1.3.5
   UDP-D-xylose <=> UDP-L-arabinose  (_c)

162. UDP-L-arabinose degradation (UAD)
   H2O + UDP-L-arabinose => L-Arabinose + H+ + UDP  (_c)

163. UDP-D-galactose:NAD+ 6-oxidoreductase (UDPGALOR), EC 1.1.1.-
   H2O + 2 NAD+ + UDPgalactose => 3 H+ + 2 NADH + UDP-D-galacturonate  (_c)
   Genes: ANIA_04813 or ANIA_045366 or ANIA_07262 or ANIA_05339 or ANIA_06546 or ANIA_03093 or ANIA_01423 or ANIA_01489 or ANIA_01706 or ANIA_11297 or ANIA_01033 or ANIA_00615

164. L-galactose 1-phosphate phosphatase (g1ppCv)
   H2O + gal1p-L <=> Phosphate + gal-L  (_c)

165. L-galactose dehydrogenase (galdhCv)
   NAD+ + gal-L <=> H+ + NADH + gal14l-L  (_c)
   Genes: ANIA_09339 or ANIA_00051

166. L-galactono-1,4-lactone dehydrogenase (gal14ldhCv)
   gal14l-L + 2 ficytc <=> 3 H+ + ascb-L + 2 focytc  (_c)

167. 3  5  cyclic nucleotide phosphodiesterase (PDE2), EC 3.1.4.17
   H2O + 3 5 Cyclic dAMP => H+  (_c)
   Genes: ANIA_07695

168. 3  5  cyclic nucleotide phosphodiesterase (PDE3)
   H2O + 3 5 Cyclic IMP => H+ + IMP  (_c)
   Genes: ANIA_07695

169. 3  5  cyclic nucleotide phosphodiesterase (PDE5)
   H2O + 3 5 Cyclic CMP => CMP + H+  (_c)
   Genes: ANIA_07695

170. Adentylate kinase  ITP   mitochondrial (ADK4m)
   AMP + ITP <=> ADP + IDP  (_m)
   Genes: ANIA_11399

171. ATP:IDP phosphotransferase, mitochondria (ATIDm)
   ATP + IDP => ADP + ITP  (_m)
   Genes: ANIA_00999

Genes: ANIA_10958, ANIA_03882, ANIA_01511, ANIA_11399, ANIA_03032, ANIA_05531, ANIA_10269, ANIA_07050, ANIA_06716, ANIA_00322, ANIA_05458, ANIA_01603, ANIA_04684, ANIA_06517, ANIA_05735, ANIA_10082, ANIA_08811, ANIA_08912, ANIA_04921, ANIA_10530, ANIA_01455, ANIA_03570, ANIA_044306, ANIA_044519, ANIA_10657, ANIA_03853, ANIA_045126, ANIA_06893, ANIA_06746, ANIA_02572, ANIA_045808, ANIA_04052, ANIA_08876, ANIA_04625, ANIA_045841, ANIA_06163, ANIA_06320, ANIA_03526, ANIA_045373, ANIA_06364, ANIA_045327, ANIA_06287, ANIA_02682, ANIA_02096, ANIA_04813, ANIA_05069, ANIA_01271, ANIA_00750, ANIA_03982, ANIA_07420, ANIA_00999, ANIA_11033, ANIA_02861, ANIA_11538, ANIA_10203, ANIA_04669, ANIA_07736, ANIA_04003, ANIA_07400, ANIA_10749, ANIA_06853, ANIA_04761, ANIA_11003, ANIA_06302, ANIA_045656, ANIA_08008, ANIA_03670, ANIA_09493, ANIA_05584, ANIA_09165, ANIA_04922, ANIA_08224, ANIA_05422, ANIA_11677, ANIA_00254, ANIA_03891, ANIA_00722, ANIA_00446, ANIA_11578, ANIA_11468, ANIA_10741, ANIA_045065, ANIA_08730, ANIA_03255, ANIA_03180, ANIA_02619, ANIA_08893, ANIA_02044, ANIA_06687, ANIA_09339, ANIA_01328, ANIA_06827, ANIA_00356, ANIA_00051, ANIA_045533, ANIA_06128, ANIA_02716, ANIA_00651, ANIA_09501, ANIA_07158, ANIA_00493, ANIA_04689, ANIA_11614, ANIA_01574, ANIA_03666, ANIA_04458, ANIA_03303, ANIA_10370, ANIA_07695, ANIA_06802, ANIA_044582, ANIA_09167, ANIA_03415, ANIA_104931, ANIA_04320, ANIA_044518, ANIA_05972, ANIA_034510, ANIA_01647, ANIA_08225, ANIA_04735, ANIA_01021, ANIA_01857, ANIA_04013, ANIA_07029, ANIA_06714, ANIA_045366, ANIA_07262, ANIA_05339, ANIA_06546, ANIA_03093, ANIA_01423, ANIA_01489, ANIA_01706, ANIA_11297, ANIA_01033, ANIA_00615